Cardiolipin Biosynthesis CL(10:0/14:0/i-20:0/i-21:0) (SMP0177783)

Organism: Homo sapiens
Category: Metabolic

Reactions among these elements
1. Dihydroxyacetone phosphate + NADH => Glycerol 3-phosphate + NAD; catalyst: Glycerol-3-phosphate dehydrogenase [NAD(+)], cytoplasmic (GPD1)
2. Decanoyl-CoA + Glycerol 3-phosphate => Coenzyme A + LysoPA(10:0/0:0); catalyst: Glycerol-3-phosphate acyltransferase (GPAM), glycerol-3-phosphate acyltransferase
3. LysoPA(10:0/0:0) + Tetradecanoyl-CoA  => Coenzyme A + PA(10:0/14:0); catalyst: 1-Acyl-sn-glycerol-3-phosphate acyltransferase epsilon

Proteins
Glycerol-3-phosphate dehydrogenase [NAD(+)], cytoplasmic (GPD1, P21695); 1-Acyl-sn-glycerol-3-phosphate acyltransferase epsilon (AGPAT5, Q9NUQ2); Phosphatidate cytidylyltransferase 2 (CDS2, O95674); CDP-diacylglycerol--glycerol-3-phosphate 3-phosphatidyltransferase, mitochondrial (PGS1, Q32NB8); Phosphatidylglycerophosphatase and protein-tyrosine phosphatase 1 (PTPMT1, Q8WUK0); Cardiolipin synthase (CRLS1, Q9UJA2); Glycerol-3-phosphate acyltransferase

Genes in the diagram
GPAM

Metabolites
CDP-DG(10:0/14:0); CDP-DG(i-20:0/i-21:0); Coenzyme A; Cytidine monophosphate; Cytidine triphosphate; Decanoyl-CoA; Dihydroxyacetone phosphate; Glycerol 3-phosphate; Hydrogen Ion; LysoPA(10:0/0:0); NAD; NADH; PA(10:0/14:0); PG(16:0/16:0); PGP(10:0/14:0); Phosphate; Pyrophosphate; Tetradecanoyl-CoA ; Water

Description
Cardiolipin (CL) is an important component of the inner mitochondrial membrane where it constitutes about 20% of the total lipid composition. It is essential for the optimal function of numerous enzymes that are involved in mitochondrial energy metabolism (Wikipedia). Cardiolipin biosynthesis occurs mainly in the mitochondria, but there also exists an alternative synthesis route for CDP-diacylglycerol that takes place in the endoplasmic reticulum. This second route may supplement this pathway. All membrane-localized enzymes are coloured dark green in the image. First, dihydroxyacetone phosphate (or glycerone phosphate) from glycolysis is used by the cytosolic enzyme glycerol-3-phosphate dehydrogenase [NAD(+)] to synthesize sn-glycerol 3-phosphate. Second, the mitochondrial outer membrane enzyme glycerol-3-phosphate acyltransferase esterifies an acyl-group to the sn-1 position of sn-glycerol 3-phosphate to form 1-acyl-sn-glycerol 3-phosphate (lysophosphatidic acid or LPA). Third, the enzyme 1-acyl-sn-glycerol-3-phosphate acyltransferase converts LPA into phosphatidic acid (PA or 1,2-diacyl-sn-glycerol 3-phosphate) by esterifying an acyl-group to the sn-2 position of the glycerol backbone. PA is then transferred to the inner mitochondrial membrane to continue cardiolipin synthesis. Fourth, magnesium-dependent phosphatidate cytidylyltransferase catalyzes the conversion of PA into CDP-diacylglycerol. Fifth, CDP-diacylglycerol--glycerol-3-phosphate 3-phosphatidyltransferase synthesizes phosphatidylglycerophosphate (PGP). Sixth, phosphatidylglycerophosphatase and protein-tyrosine phosphatase dephosphorylates PGP to form phosphatidylglycerol (PG). Last, cardiolipin synthase catalyzes the synthesis of cardiolipin by transferring a phosphatidyl group from a second CDP-diacylglycerol to PG. It requires a divalent metal cation cofactor.

References
PMID 16678169, PMID 21173190, PMID 22409430, PMID 18238778, PMID 16460752, PMID 24549054, PMID 7772607, PMID 14702039, PMID 17974005